Mycoplasma pulmonis UAB CTIP SEED model (ModelSEED/ProjectNotebooks): Glycerol and Glycerol-3-phosphate Uptake and Utilization
Organism: Mycoplasmopsis pulmonis UAB CTIP
6 reactions and 4 genes.

1. ATP:glycerol 3-phosphotransferase, EC 2.7.1.30
   ATP + Glycerol <-> ADP + Glycerol-3-phosphate  (cytosol)
   Genes: peg.221

2. sn-Glycerol-3-phosphate:NAD+ 2-oxidoreductase, EC 1.1.1.8
   NAD + Glycerol-3-phosphate <-> NADH + H+ + Glycerone-phosphate  (cytosol)
   Genes: peg.124

3. sn-Glycerol-3-phosphate:NADP+ 2-oxidoreductase, EC 1.1.1.94
   NADP + Glycerol-3-phosphate <-> NADPH + H+ + Glycerone-phosphate  (cytosol)
   Genes: peg.124

4. sn-Glycerol-3-phosphate:(acceptor) 2-oxidoreductase, EC 1.1.99.5
   FAD + Glycerol-3-phosphate <-> Glycerone-phosphate + FADH2  (cytosol)
   Genes: peg.264

5. sn-Glycero-3-phosphocholine glycerophosphohydrolase, EC 3.1.4.2
   H2O + Glycerophosphocholine <-> Glycerol-3-phosphate + Choline  (cytosol)
   Genes: peg.263

6. sn-Glycero-3-phosphoethanolamine glycerophosphohydrolase, EC 3.1.4.2
   H2O + Glycerophosphoethanolamine <-> Glycerol-3-phosphate + Aminoethanol  (cytosol)
   Genes: peg.263

Genes: peg.221, peg.124, peg.263, peg.264